One subsystem of Lactobacillus gasseri strain 4M13 (Tjmoutinho/Lactobacillus), a genome-scale metabolic model of Lactobacillus gasseri: 11 reactions and 10 genes.
The model file names no subsystems; reactions are grouped by the subsystem or pathway that their identifiers have in BiGG, VMH, KEGG or MetaCyc, so a group may be only a fragment of its pathway.

reaction | equation | compartment | EC | gene rule | PMID
ATP:L-aspartate 4-phosphotransferase | ATP + L-Aspartate <-> ADP + 4-Phospho-L-aspartate | cytosol | 2.7.2.4 | 1596__SBML_DOT6SBML_DOT__peg_._2066 | -
L-Aspartate-4-semialdehyde:NADP+ oxidoreductase (phosphorylating) | NADPH + H+ + 4-Phospho-L-aspartate -> NADP + Phosphate + L-Aspartate4-semialdehyde | cytosol | 1.2.1.11 | 1596__SBML_DOT6SBML_DOT__peg_._2065 or 1596__SBML_DOT6SBML_DOT__peg_._2065 | -
L-Homoserine:NAD+ oxidoreductase | NAD + L-Homoserine <-> NADH + H+ + L-Aspartate4-semialdehyde | cytosol | 1.1.1.3 | 1596__SBML_DOT6SBML_DOT__peg_._2063 or 1596__SBML_DOT6SBML_DOT__peg_._2063 | -
L-Homoserine:NADP+ oxidoreductase | NADP + L-Homoserine <-> NADPH + H+ + L-Aspartate4-semialdehyde | cytosol | 1.1.1.3 | 1596__SBML_DOT6SBML_DOT__peg_._2063 or 1596__SBML_DOT6SBML_DOT__peg_._2063 | -
ATP:(R)-glycerate 3-phosphotransferase | ATP + Glycerate <-> ADP + H+ + 3-Phosphoglycerate | cytosol | 2.7.1.31 | 1596__SBML_DOT6SBML_DOT__peg_._563 or 1596__SBML_DOT6SBML_DOT__peg_._270 | -
ATP:L-homoserine O-phosphotransferase | ATP + L-Homoserine <-> ADP + H+ + O-Phospho-L-homoserine | cytosol | 2.7.1.39 | 1596__SBML_DOT6SBML_DOT__peg_._2062 | -
O-phospho-L-homoserine phosphate-lyase (adding water;L-threonine-forming) | H2O + O-Phospho-L-homoserine -> Phosphate + L-Threonine | cytosol | 4.2.3.1, 4.2.99.2 | 1596__SBML_DOT6SBML_DOT__peg_._2064 | -
rxn12191 | NADP + Choline <-> NADPH + H+ + Betaine aldehyde | cytosol | 1.1.1.-, 1.1.1.1 | 1596__SBML_DOT6SBML_DOT__peg_._1271 or 1596__SBML_DOT6SBML_DOT__peg_._2080 | -
choline dehydrogenase | NAD + Choline <-> NADH + H+ + Betaine aldehyde | cytosol | 1.1.1.1 | 1596__SBML_DOT6SBML_DOT__peg_._1271 or 1596__SBML_DOT6SBML_DOT__peg_._2080 | -
S-Adenosyl-L-methionine:glycine N-methyltransferase | S-Adenosyl-homocysteine + H+ + Sarcosine -> S-Adenosyl-L-methionine + Glycine | cytosol | 2.1.1.156, 2.1.1.162, 2.1.1.20 | - | -
5,10-Methylenetetrahydrofolate:glycine hydroxymethyltransferase | H2O + Glycine + 5-10-Methylenetetrahydrofolate <-> L-Serine + Tetrahydrofolate | cytosol | 2.1.2.1 | 1596__SBML_DOT6SBML_DOT__peg_._656 | -

Subsystem: Glycine, serine and threonine metabolism